One subsystem of AGORA 1.03 Staphylococcus hominis subsp. hominis C80, a genome-scale metabolic model of Staphylococcus hominis subsp. hominis C80: 161 reactions and 24 genes (part 1 of 2).

1. 14-methyl-hexa-decanoyl-ACP[acyl-carrier-protein] transferase
   14-methyl-hexa-decanoyl-ACP + Coenzyme A ⇌ acyl carrier protein + fa12coa,Anteiso-C17:0 CoA Anteisoheptadecanoyl-CoA  (cytosol)
   Genes: g.1455.peg.356

2. 2-methylbutanoyl-CoA[acyl-carrier-protein] transferase
   2-methylbutanoyl-CoA(4-) + acyl carrier protein ⇌ 2-methylbutanoyl-ACP,2-methylbutyryl-ACP + Coenzyme A  (cytosol)
   Genes: g.1455.peg.356

3. 12-methyl-tetra-decanoyl-ACP[acyl-carrier-protein] transferase
   12-methyl-tetra-decanoyl-ACP + Coenzyme A ⇌ acyl carrier protein + fa4coa,Anteiso-C15:0 CoA Anteisopentadecanoyl-CoA  (cytosol)
   Genes: g.1455.peg.356

4. 2-methylpropionyl-CoA[acyl-carrier-protein] transferase
   acyl carrier protein + isobutyryl-CoA(4-) ⇌ 2-methylpropionyl-ACP,isobutyryl-ACP + Coenzyme A  (cytosol)
   Genes: g.1455.peg.356

5. 14-methyl-pentadecanoyl-ACP[acyl-carrier-protein] transferase
   14-methyl-pentadecanoyl-ACP + Coenzyme A ⇌ acyl carrier protein + fa6coa,Iso-C16:0 CoA Isohexadecanoyl-CoA  (cytosol)
   Genes: g.1455.peg.356

6. 15-methyl-hexa-decanoyl-ACP[acyl-carrier-protein] transferase
   15-methyl-hexa-decanoyl-ACP + Coenzyme A ⇌ acyl carrier protein + fa11coa, Iso-C17:0 CoA Isoheptadecanoyl-CoA  (cytosol)
   Genes: g.1455.peg.356

7. 13-methyl-tetra-decanoyl-ACP[acyl-carrier-protein] transferase
   13-methyl-tetra-decanoyl-ACP + Coenzyme A ⇌ acyl carrier protein + fa3coa,Iso-C15:0 CoA Isopentadecanoyl-CoA  (cytosol)
   Genes: g.1455.peg.356

8. 12-methyl-tridecanoyl-ACP[acyl-carrier-protein] transferase
   12-methyl-tridecanoyl-ACP + Coenzyme A ⇌ acyl carrier protein + fa1coa,Iso-C14:0 CoA Isotetradecanoyl-CoA  (cytosol)
   Genes: g.1455.peg.356

9. 3-methylbutanoyl-CoA[acyl-carrier-protein] transferase
   acyl carrier protein + Isovaleryl-CoA ⇌ 3-methylbutanoyl-ACP,isovaleryl-ACP + Coenzyme A  (cytosol)
   Genes: g.1455.peg.356

10. hexadecanoyl-ACP[acyl-carrier-protein] transferase
   Coenzyme A + Palmitoyl-ACP (n-C16:0ACP) ⇌ acyl carrier protein + Palmitoyl-CoA (n-C16:0CoA)  (cytosol)
   Genes: g.1455.peg.356

11. stearyl-ACP[acyl-carrier-protein] transferase
   Coenzyme A + Octadecanoyl-ACP (n-C18:0ACP) ⇌ acyl carrier protein + Stearoyl-CoA (n-C18:0CoA)  (cytosol)
   Genes: g.1455.peg.356

12. tetradecanoyl-ACP[acyl-carrier-protein] transferase
   Coenzyme A + Myristoyl-ACP (n-C14:0ACP) ⇌ acyl carrier protein + Tetradecanoyl-CoA (n-C14:0CoA)  (cytosol)
   Genes: g.1455.peg.356

13. myristoyl-1-acylglycerol-3-phosphate O-acyltransferase
   1-tetradecanoyl-sn-glycerol 3-phosphate + Tetradecanoyl-CoA (n-C14:0CoA) → Coenzyme A + 1,2-ditetradecanoyl-sn-glycerol 3-phosphate  (cytosol)
   Genes: g.1455.peg.4

14. CDP-diacylglycerol synthetase (n-C14:0), EC 2.7.7.41
   CTP + proton + 1,2-ditetradecanoyl-sn-glycerol 3-phosphate → CDP-1,2-ditetradecanoylglycerol + Diphosphate  (cytosol)
   Genes: g.1455.peg.598

15. Phosphatidylglycerol synthase (n-C14:0)
   CDP-1,2-ditetradecanoylglycerol + Glycerol 3-phosphate → CMP + proton + Phosphatidylglycerophosphate (ditetradecanoyl, n-C14:0)  (cytosol)
   Genes: g.1455.peg.432

16. stearoyl-1-acylglycerol-3-phosphate O-acyltransferase
   1-octadecanoyl-sn-glycerol 3-phosphate + Stearoyl-CoA (n-C18:0CoA) → Coenzyme A + 1,2-dioctadecanoyl-sn-glycerol 3-phosphate  (cytosol)
   Genes: g.1455.peg.4

17. CDP-diacylglycerol synthetase (n-C18:0), EC 2.7.7.41
   CTP + proton + 1,2-dioctadecanoyl-sn-glycerol 3-phosphate → CDP-1,2-dioctadecanoylglycerol + Diphosphate  (cytosol)
   Genes: g.1455.peg.598

18. Phosphatidylglycerol synthase (n-C18:0), EC 2.7.8.5
   CDP-1,2-dioctadecanoylglycerol + Glycerol 3-phosphate → CMP + proton + Phosphatidylglycerophosphate (dioctadecanoyl, n-C18:0)  (cytosol)
   Genes: g.1455.peg.432

19. phosphatidylglycerol phosphate phosphatase (n-C18:0), EC 3.1.3.27
   Water + Phosphatidylglycerophosphate (dioctadecanoyl, n-C18:0) → Phosphatidylglycerol (dioctadecanoyl, n-C18:0) + hydrogenphosphate  (cytosol)
   Genes: unknown gene

20. stearoyl-cardiolipin synthase
   2 Phosphatidylglycerol (dioctadecanoyl, n-C18:0) ⇌ cardiolipin (tetraoctadecanoyl, n-C18:0) + Glycerol  (cytosol)
   Genes: g.1455.peg.43 or g.1455.peg.2210

21. myristoyl-cardiolipin synthase
   2 Phosphatidylglycerol (ditetradecanoyl, n-C14:0) ⇌ cardiolipin (tetratetradecanoyl, n-C14:0) + Glycerol  (cytosol)
   Genes: g.1455.peg.43 or g.1455.peg.2210

22. palmitoyl-cardiolipin synthase
   2 Phosphatidylglycerol (dihexadecanoyl, n-C16:0) ⇌ cardiolipin (tetrahexadecanoyl, n-C16:0) + Glycerol  (cytosol)
   Genes: g.1455.peg.43 or g.1455.peg.2210

23. anteisopentadecanoyl-cardiolipin synthase
   2 Phosphatidylglycerol (12-methyl-tetradecanoyl, anteiso-C15) ⇌ cardiolipin (12-methyl-tetradecanoyl, anteiso-C15) + Glycerol  (cytosol)
   Genes: g.1455.peg.2210 or g.1455.peg.43

24. anteisoheptadecanoyl-cardiolipin synthase
   2 Phosphatidylglycerol (14-methyl-hexadecanoyl, anteiso-C17) ⇌ cardiolipin (14-methyl-hexadecanoyl, anteiso-C17) + Glycerol  (cytosol)
   Genes: g.1455.peg.2210 or g.1455.peg.43

25. isotetradecanoyl-cardiolipin synthase
   2 Phosphatidylglycerol (12-methyltridecanoyl, iso-C14) ⇌ cardiolipin (12-methyl-tridecanoyl, iso-C14) + Glycerol  (cytosol)
   Genes: g.1455.peg.2210 or g.1455.peg.43

26. isopentadecanoyl-cardiolipin synthase
   2 Phosphatidylglycerol (13-methyltetradecanoyl, iso-C15) ⇌ cardiolipin (13-methyl-tetradecanoyl, iso-C15) + Glycerol  (cytosol)
   Genes: g.1455.peg.2210 or g.1455.peg.43

27. isohexadecanoyl-cardiolipin synthase
   2 Phosphatidylglycerol (14-methylpentadecanoyl, iso-C16) ⇌ cardiolipin (14-methyl-pentadecanoyl, iso-C16) + Glycerol  (cytosol)
   Genes: g.1455.peg.43 or g.1455.peg.2210

28. isoheptadecanoyl-cardiolipin synthase
   2 Phosphatidylglycerol (15-methyl-hexadecanoyl, iso-C17) ⇌ cardiolipin (15-methyl-hexadecanoyl, iso-C17) + Glycerol  (cytosol)
   Genes: g.1455.peg.2210 or g.1455.peg.43

29. Glycerol Kinase, EC 2.7.1.30
   ATP + Glycerol → ADP + Glycerol 3-phosphate + proton  (cytosol)
   Genes: g.1455.peg.177

30. glycerol-3-phosphate acyltransferase (C12:0), EC 2.3.1.15
   Dodecanoyl-ACP (n-C12:0ACP) + Glycerol 3-phosphate → 1-acyl-sn-glycerol 3-phosphate(2-) + acyl carrier protein  (cytosol)
   Genes: g.1455.peg.53 and (g.1455.peg.255 or g.1455.peg.940)

31. 1-tetradecanoyl-sn-glycerol 3-phosphate O-acyltransferase (n-C12:0), EC 2.3.1.51
   1-acyl-sn-glycerol 3-phosphate(2-) + Dodecanoyl-ACP (n-C12:0ACP) → acyl carrier protein + 1,2-didodecanoyl-sn-glycerol 3-phosphate  (cytosol)
   Genes: g.1455.peg.4

32. CDP-diacylglycerol synthetase (n-C12:0), EC 2.7.7.41
   CTP + proton + 1,2-didodecanoyl-sn-glycerol 3-phosphate → CDP-1,2-didodecanoylglycerol + Diphosphate  (cytosol)
   Genes: g.1455.peg.598

33. Phosphatidylglycerol synthase (n-C12:0), EC 2.7.8.5
   CDP-1,2-didodecanoylglycerol + Glycerol 3-phosphate → CMP + proton + Phosphatidylglycerophosphate (didodecanoyl, n-C12:0)  (cytosol)
   Genes: g.1455.peg.432

34. Lysophospholipase L1 (2-acylglycerophosphotidate, n-C12:0)
   1-acyl-sn-glycerol 3-phosphate(2-) + Water → laurate + Glycerol 3-phosphate + proton  (cytosol)
   Genes: g.1455.peg.565 or g.1455.peg.790

35. glycerol-3-phosphate acyltransferase (C14:0), EC 2.3.1.15
   Glycerol 3-phosphate + Myristoyl-ACP (n-C14:0ACP) → 1-tetradecanoyl-sn-glycerol 3-phosphate + acyl carrier protein  (cytosol)
   Genes: (g.1455.peg.940 or g.1455.peg.255) and g.1455.peg.53

36. 1-tetradecanoyl-sn-glycerol 3-phosphate O-acyltransferase (n-C14:0), EC 2.3.1.51
   1-tetradecanoyl-sn-glycerol 3-phosphate + Myristoyl-ACP (n-C14:0ACP) → acyl carrier protein + 1,2-ditetradecanoyl-sn-glycerol 3-phosphate  (cytosol)
   Genes: g.1455.peg.4

37. Lysophospholipase L1 (2-acylglycerophosphotidate, n-C14:0)
   1-tetradecanoyl-sn-glycerol 3-phosphate + Water → Glycerol 3-phosphate + proton + tetradecanoate (n-C14:0)  (cytosol)
   Genes: g.1455.peg.565 or g.1455.peg.790

38. glycerol-3-phosphate acyltransferase (C14:1), EC 2.3.1.15
   Glycerol 3-phosphate + cis-tetradec-7-enoyl-[acyl-carrier protein] (n-C14:1) → 1-tetradec-7-enoyl-sn-glycerol 3-phosphate + acyl carrier protein  (cytosol)
   Genes: (g.1455.peg.255 or g.1455.peg.940) and g.1455.peg.53

39. 1-tetradec-7-enoyl-sn-glycerol 3-phosphate O-acyltransferase (n-C14:1), EC 2.3.1.51
   1-tetradec-7-enoyl-sn-glycerol 3-phosphate + cis-tetradec-7-enoyl-[acyl-carrier protein] (n-C14:1) → acyl carrier protein + 1,2-ditetradec-7-enoyl-sn-glycerol 3-phosphate  (cytosol)
   Genes: g.1455.peg.4

40. CDP-diacylglycerol synthetase (n-C14:1), EC 2.7.7.41
   CTP + proton + 1,2-ditetradec-7-enoyl-sn-glycerol 3-phosphate → CDP-1,2-ditetradec-7-enoylglycerol + Diphosphate  (cytosol)
   Genes: g.1455.peg.598

41. Phosphatidylglycerol synthase (n-C14:1)
   CDP-1,2-ditetradec-7-enoylglycerol + Glycerol 3-phosphate → CMP + proton + Phosphatidylglycerophosphate (ditetradec-7-enoyl, n-C14:1)  (cytosol)
   Genes: g.1455.peg.432

42. Lysophospholipase L1 (2-acylglycerophosphotidate, n-C14:1)
   1-tetradec-7-enoyl-sn-glycerol 3-phosphate + Water → Glycerol 3-phosphate + proton + tetradecenoate (n-C14:1)  (cytosol)
   Genes: g.1455.peg.565 or g.1455.peg.790

43. glycerol-3-phosphate acyltransferase (C16:0), EC 2.3.1.15
   Glycerol 3-phosphate + Palmitoyl-ACP (n-C16:0ACP) → 1-hexadecanoyl-sn-glycerol 3-phosphate + acyl carrier protein  (cytosol)
   Genes: (g.1455.peg.940 or g.1455.peg.255) and g.1455.peg.53

44. palmitoyl-1-acylglycerol-3-phosphate O-acyltransferase
   1-hexadecanoyl-sn-glycerol 3-phosphate + Palmitoyl-CoA (n-C16:0CoA) → Coenzyme A + 1,2-dihexadecanoyl-sn-glycerol 3-phosphate  (cytosol)
   Genes: g.1455.peg.4

45. CDP-diacylglycerol synthetase (n-C16:0), EC 2.7.7.41
   CTP + proton + 1,2-dihexadecanoyl-sn-glycerol 3-phosphate → CDP-1,2-dihexadecanoylglycerol + Diphosphate  (cytosol)
   Genes: g.1455.peg.598

46. Phosphatidylglycerol synthase (n-C16:0), EC 2.7.8.5
   CDP-1,2-dihexadecanoylglycerol + Glycerol 3-phosphate → CMP + proton + Phosphatidylglycerophosphate (dihexadecanoyl, n-C16:0)  (cytosol)
   Genes: g.1455.peg.432

47. 1-hexadecanoyl-sn-glycerol 3-phosphate O-acyltransferase (n-C16:0), EC 2.3.1.51
   1-hexadecanoyl-sn-glycerol 3-phosphate + Palmitoyl-ACP (n-C16:0ACP) → acyl carrier protein + 1,2-dihexadecanoyl-sn-glycerol 3-phosphate  (cytosol)
   Genes: g.1455.peg.4

48. Lysophospholipase L1 (2-acylglycerophosphotidate, n-C16:0)
   1-hexadecanoyl-sn-glycerol 3-phosphate + Water → Glycerol 3-phosphate + proton + Hexadecanoate (n-C16:0)  (cytosol)
   Genes: g.1455.peg.790 or g.1455.peg.565

49. glycerol-3-phosphate acyltransferase (C16:1), EC 2.3.1.15
   Glycerol 3-phosphate + cis-hexadec-9-enoyl-[acyl-carrier protein] (n-C16:1) → 1-hexadec-9-enoyl-sn-glycerol 3-phosphate + acyl carrier protein  (cytosol)
   Genes: (g.1455.peg.255 or g.1455.peg.940) and g.1455.peg.53

50. 1-hexadec-7-enoyl-sn-glycerol 3-phosphate O-acyltransferase (n-C16:1), EC 2.3.1.51
   1-hexadec-9-enoyl-sn-glycerol 3-phosphate + cis-hexadec-9-enoyl-[acyl-carrier protein] (n-C16:1) → acyl carrier protein + 1,2-dihexadec-9-enoyl-sn-glycerol 3-phosphate  (cytosol)
   Genes: g.1455.peg.4

51. CDP-diacylglycerol synthetase (n-C16:1), EC 2.7.7.41
   CTP + proton + 1,2-dihexadec-9-enoyl-sn-glycerol 3-phosphate → CDP-1,2-dihexadec-9-enoylglycerol + Diphosphate  (cytosol)
   Genes: g.1455.peg.598

52. Phosphatidylglycerol synthase (n-C16:1), EC 2.7.8.5
   CDP-1,2-dihexadec-9-enoylglycerol + Glycerol 3-phosphate → CMP + proton + Phosphatidylglycerophosphate (dihexadec-9-enoyl, n-C16:1)  (cytosol)
   Genes: g.1455.peg.432

53. Lysophospholipase L1 (2-acylglycerophosphotidate, n-C16:1)
   1-hexadec-9-enoyl-sn-glycerol 3-phosphate + Water → Glycerol 3-phosphate + proton + Hexadecenoate (n-C16:1)  (cytosol)
   Genes: g.1455.peg.790 or g.1455.peg.565

54. glycerol-3-phosphate acyltransferase (C18:0), EC 2.3.1.15
   Glycerol 3-phosphate + Octadecanoyl-ACP (n-C18:0ACP) → 1-octadecanoyl-sn-glycerol 3-phosphate + acyl carrier protein  (cytosol)
   Genes: (g.1455.peg.940 or g.1455.peg.255) and g.1455.peg.53

55. 1-octadecanoyl-sn-glycerol 3-phosphate O-acyltransferase (n-C18:0), EC 2.3.1.51
   1-octadecanoyl-sn-glycerol 3-phosphate + Octadecanoyl-ACP (n-C18:0ACP) → acyl carrier protein + 1,2-dioctadecanoyl-sn-glycerol 3-phosphate  (cytosol)
   Genes: g.1455.peg.4

56. Lysophospholipase L1 (2-acylglycerophosphotidate, n-C18:0)
   1-octadecanoyl-sn-glycerol 3-phosphate + Water → Glycerol 3-phosphate + proton + octadecanoate (n-C18:0)  (cytosol)
   Genes: g.1455.peg.565 or g.1455.peg.790

57. glycerol-3-phosphate acyltransferase (C18:1), EC 2.3.1.15
   Glycerol 3-phosphate + cis-octadec-11-enoyl-[acyl-carrier protein] (n-C18:1) → 1-octadec-11-enoyl-sn-glycerol 3-phosphate + acyl carrier protein  (cytosol)
   Genes: (g.1455.peg.940 or g.1455.peg.255) and g.1455.peg.53

58. 1-octadec-7-enoyl-sn-glycerol 3-phosphate O-acyltransferase (n-C18:1), EC 2.3.1.51
   1-octadec-11-enoyl-sn-glycerol 3-phosphate + cis-octadec-11-enoyl-[acyl-carrier protein] (n-C18:1) → acyl carrier protein + 1,2-dioctadec-11-enoyl-sn-glycerol 3-phosphate  (cytosol)
   Genes: g.1455.peg.4

59. CDP-diacylglycerol synthetase (n-C18:1), EC 2.7.7.41
   CTP + proton + 1,2-dioctadec-11-enoyl-sn-glycerol 3-phosphate → CDP-1,2-dioctadec-11-enoylglycerol + Diphosphate  (cytosol)
   Genes: g.1455.peg.598

60. Phosphatidylglycerol synthase (n-C18:1), EC 2.7.8.5
   CDP-1,2-dioctadec-11-enoylglycerol + Glycerol 3-phosphate → CMP + proton + Phosphatidylglycerophosphate (dioctadec-11-enoyl, n-C18:1)  (cytosol)
   Genes: g.1455.peg.432

61. Lysophospholipase L1 (2-acylglycerophosphotidate, n-C18:1)
   1-octadec-11-enoyl-sn-glycerol 3-phosphate + Water → Glycerol 3-phosphate + proton + octadecenoate (n-C18:1)  (cytosol)
   Genes: g.1455.peg.790 or g.1455.peg.565

62. anteisopentadecanoyl-glycerol-3-phosphate O-acyltransferase
   fa4coa,Anteiso-C15:0 CoA Anteisopentadecanoyl-CoA + Glycerol 3-phosphate + proton → 1-anteisopentadecanoyl-sn-glycerol 3-phosphate (12-methyl-tetradecanoyl, anteiso-C15) + Coenzyme A  (cytosol)
   Genes: (g.1455.peg.940 or g.1455.peg.255) and g.1455.peg.53

63. anteisopentadecanoyl-1-acylglycerol-3-phosphate O-acyltransferase
   1-anteisopentadecanoyl-sn-glycerol 3-phosphate (12-methyl-tetradecanoyl, anteiso-C15) + fa4coa,Anteiso-C15:0 CoA Anteisopentadecanoyl-CoA → Coenzyme A + proton + 1,2-dianteisopentadecanoyl-sn-glycerol 3-phosphate (12-methyl-tetradecanoyl, anteiso-C15)  (cytosol)
   Genes: g.1455.peg.4

64. anteisopentadecanoyl-phosphatidate cytidylyltransferase
   CTP + proton + 1,2-dianteisopentadecanoyl-sn-glycerol 3-phosphate (12-methyl-tetradecanoyl, anteiso-C15) → CDP-1,2-dianteisopentadecanoylglycerol (12-methyl-tetradecanoyl, anteiso-C15) + Diphosphate  (cytosol)
   Genes: g.1455.peg.598

65. anteisopentadecanoyl-CDPdiacylglycerolsn-glycerol-3-phosphate 3-phosphatidyltransferase
   CDP-1,2-dianteisopentadecanoylglycerol (12-methyl-tetradecanoyl, anteiso-C15) + Glycerol 3-phosphate → CMP + proton + Phosphatidylglycerophosphate (12-methyl-tetradecanoyl, anteiso-C15)  (cytosol)
   Genes: g.1455.peg.432

66. anteisoheptadecanoyl-glycerol-3-phosphate O-acyltransferase
   fa12coa,Anteiso-C17:0 CoA Anteisoheptadecanoyl-CoA + Glycerol 3-phosphate → 1-anteisoheptadecanoyl-sn-glycerol 3-phosphate (14-methyl-hexadecanoyl, anteiso-C17) + Coenzyme A  (cytosol)
   Genes: g.1455.peg.53 and (g.1455.peg.940 or g.1455.peg.255)

67. anteisoheptadecanoyl-1-acylglycerol-3-phosphate O-acyltransferase
   1-anteisoheptadecanoyl-sn-glycerol 3-phosphate (14-methyl-hexadecanoyl, anteiso-C17) + fa12coa,Anteiso-C17:0 CoA Anteisoheptadecanoyl-CoA → Coenzyme A + 1,2-dianteisoheptadecanoyl-sn-glycerol 3-phosphate (14-methyl-hexadecanoyl, anteiso-C17)  (cytosol)
   Genes: g.1455.peg.4

68. anteisoheptadecanoyl-phosphatidate cytidylyltransferase
   CTP + proton + 1,2-dianteisoheptadecanoyl-sn-glycerol 3-phosphate (14-methyl-hexadecanoyl, anteiso-C17) → CDP-1,2-dianteisoheptadecanoylglycerol (14-methyl-hexadecanoyl, anteiso-C17) + Diphosphate  (cytosol)
   Genes: g.1455.peg.598

69. anteisoheptadecanoyl-CDPdiacylglycerolsn-glycerol-3-phosphate 3-phosphatidyltransferase
   CDP-1,2-dianteisoheptadecanoylglycerol (14-methyl-hexadecanoyl, anteiso-C17) + Glycerol 3-phosphate → CMP + proton + Phosphatidylglycerophosphate (14-methyl-hexadecanoyl, anteiso-C17)  (cytosol)
   Genes: g.1455.peg.432

70. anteisoheptadecanoyl-Phosphatidylglycerophosphate phosphohydrolase
   Water + Phosphatidylglycerophosphate (14-methyl-hexadecanoyl, anteiso-C17) → Phosphatidylglycerol (14-methyl-hexadecanoyl, anteiso-C17) + hydrogenphosphate  (cytosol)
   Genes: unknown gene

71. anteisoheptadecanoyl-CDPdiacylglycerol-serine O-phosphatidyltransferase
   CDP-1,2-dianteisoheptadecanoylglycerol (14-methyl-hexadecanoyl, anteiso-C17) + L-serine → CMP + proton + Phosphatidylserine (14-methyl-hexadecanoyl, anteiso-C17)  (cytosol)
   Genes: unknown gene

72. anteisoheptadecanoyl-phosphatidylserine decarboxylase
   proton + Phosphatidylserine (14-methyl-hexadecanoyl, anteiso-C17) → carbon dioxide + Phosphatidylethanolamine (14-methyl-hexadecanoyl, anteiso-C17)  (cytosol)
   Genes: unknown gene

73. anteisoheptadecanoyl-phosphatidic acid phosphatase
   Water + 1,2-dianteisoheptadecanoyl-sn-glycerol 3-phosphate (14-methyl-hexadecanoyl, anteiso-C17) → 1,2-Dianteisoheptadecanoyl-sn-glycerol + hydrogenphosphate  (cytosol)

74. anteisoheptadecanoyl-UDP-glucosyltransferase (monoglucosyl)
   1,2-Dianteisoheptadecanoyl-sn-glycerol + UDPglucose ⇌ proton + Monoglucosyl-1,2 dianteisoheptadecanoylglycerol + UDP  (cytosol)
   Genes: g.1455.peg.762

75. anteisoheptadecanoyl-UDP-glucosyltransferase (diglucosyl)
   Monoglucosyl-1,2 dianteisoheptadecanoylglycerol + UDPglucose ⇌ Diglucosyl-1,2 dianteisoheptadecanoylglycerol + proton + UDP  (cytosol)
   Genes: g.1455.peg.762

76. anteisoheptadecanoyl-Diacylglycerol kinase
   1,2-Dianteisoheptadecanoyl-sn-glycerol + ATP → ADP + proton + 1,2-dianteisoheptadecanoyl-sn-glycerol 3-phosphate (14-methyl-hexadecanoyl, anteiso-C17)  (cytosol)
   Genes: g.1455.peg.63

77. isotetradecanoyl-glycerol-3-phosphate O-acyltransferase
   Glycerol 3-phosphate + proton + fa1coa,Iso-C14:0 CoA Isotetradecanoyl-CoA → 1-isotetradecanoyl-sn-glycerol 3-phosphate (12-methyl-tridecanoyl, iso-C14) + Coenzyme A  (cytosol)
   Genes: g.1455.peg.53 and (g.1455.peg.255 or g.1455.peg.940)

78. isotetradecanoyl-1-acylglycerol-3-phosphate O-acyltransferase
   1-isotetradecanoyl-sn-glycerol 3-phosphate (12-methyl-tridecanoyl, iso-C14) + fa1coa,Iso-C14:0 CoA Isotetradecanoyl-CoA → Coenzyme A + proton + 1,2-diisotetradecanoyl-sn-glycerol 3-phosphate (12-methyl-tridecanoyl, iso-C14)  (cytosol)
   Genes: g.1455.peg.4

79. isotetradecanoyl-phosphatidate cytidylyltransferase
   CTP + proton + 1,2-diisotetradecanoyl-sn-glycerol 3-phosphate (12-methyl-tridecanoyl, iso-C14) → CDP-1,2-diisotetradecanoylglycerol (12-methyl-tridecanoyl, iso-C14) + Diphosphate  (cytosol)
   Genes: g.1455.peg.598

80. isotetradecanoyl-CDPdiacylglycerolsn-glycerol-3-phosphate 3-phosphatidyltransferase
   CDP-1,2-diisotetradecanoylglycerol (12-methyl-tridecanoyl, iso-C14) + Glycerol 3-phosphate → CMP + proton + Phosphatidylglycerophosphate (12-methyltridecanoyl, iso-C14)  (cytosol)
   Genes: g.1455.peg.432

81. isopentadecanoyl-glycerol-3-phosphate O-acyltransferase
   Glycerol 3-phosphate + proton + fa3coa,Iso-C15:0 CoA Isopentadecanoyl-CoA → 1-isopentadecanoyl-sn-glycerol 3-phosphate (13-methyl-tetradecanoyl, iso-C15) + Coenzyme A  (cytosol)
   Genes: g.1455.peg.53 and (g.1455.peg.940 or g.1455.peg.255)

Subsystem: Glycerophospholipid metabolism